Nicotinate and nicotinamide metabolism in Clostridioides difficile 630
Subsystem of Clostridioides_difficile_630_SEED_model (csbl/Jenior_CdifficileGENRE_2021), a genome-scale metabolic model of Clostridioides difficile 630. It holds 3 reactions.
The model file names no subsystems; reactions are grouped by the subsystem or pathway that their identifiers have in BiGG, VMH, KEGG or MetaCyc, so a group may be only a fragment of its pathway.

1. deamido NAD plus ammonia ligase AMP forming, EC 6.3.1.5, 6.3.5.1
   2 H+ + AMP + NAD + PPi → NH3 + ATP + Deamido-NAD  (cytosol_0)
   Genes: unknown gene

2. ATP:nicotinamide-nucleotide adenylyltransferase, EC 2.7.7.1, 2.7.7.18
   PPi + Deamido-NAD → ATP + Nicotinate ribonucleotide  (cytosol_0)
   Genes: unknown gene

3. ATP:NAD+ 2'-phosphotransferase, EC 2.7.1.23
   ADP + NADP + H+ → ATP + NAD  (cytosol_0)
   Genes: unknown gene